Omega-6 fatty acid metabolism in Homo sapiens
Subsystem of blankName (saracardoso/Metabolic_Models), a genome-scale metabolic model of Homo sapiens. It holds 39 reactions and 38 genes.

reaction | equation | compartment | EC | gene rule | PMID
MAR02368 | H+ + linoleoyl-CoA + NADPH + O2 → gamma-linolenoyl-CoA + 2 H2O + NADP+ | cytosol | 1.14.19.3 | FADS2 or FADS1 or FADS3 | - Closed in the default model.
MAR02371 | gamma-linolenoyl-CoA + H+ + malonyl-CoA → 3-oxo-dihomo-gamma-linolenoyl-CoA + CO2 + CoA | cytosol | 2.3.1.199 | ELOVL5 or ELOVL1 or ELOVL4 or ELOVL3 or ELOVL7 or ELOVL6 or ELOVL2 | 10970790, 10970790
MAR02374 | 3-oxo-dihomo-gamma-linolenoyl-CoA + H+ + NADPH → 3(S)-hydroxy-dihomo-gamma-linolenoyl-CoA + NADP+ | cytosol | - | - | -
MAR02376 | 3(S)-hydroxy-dihomo-gamma-linolenoyl-CoA → H2O + trans-2-cis,cis,cis-8,11,14-eicosatetraenoyl-CoA | cytosol | - | - | -
MAR02378 | H+ + NADPH + trans-2-cis,cis,cis-8,11,14-eicosatetraenoyl-CoA → dihomo-gamma-linolenoyl-CoA + NADP+ | cytosol | 1.3.1.93 | TECR or TECRL | 10970790, 10970790
MAR02380 | dihomo-gamma-linolenoyl-CoA + H+ + NADPH + O2 → arachidonyl-CoA + 2 H2O + NADP+ | cytosol | 1.14.19.- | FADS2 or FADS1 or FADS3 | - Closed in the default model.
MAR02383 | arachidonyl-CoA + H+ + malonyl-CoA → 3-oxo-docosa-7,10,13,16-all-cis-tetraenoyl-CoA + CO2 + CoA | cytosol | 2.3.1.199 | ELOVL5 or ELOVL1 or ELOVL4 or ELOVL3 or ELOVL7 or ELOVL6 or ELOVL2 | 10970790, 10970790
MAR02387 | 3-oxo-docosa-7,10,13,16-all-cis-tetraenoyl-CoA + H+ + NADPH → 3(S)-hydroxy-docosa-7,10,13,16-all-cis-tetraenoyl-CoA + NADP+ | cytosol | 1.1.1.330 | HSD17B12 | 10970790, 10970790
MAR02389 | 3(S)-hydroxy-docosa-7,10,13,16-all-cis-tetraenoyl-CoA → (2E,7Z,10Z,13Z,16Z)-docosapentaenoyl-CoA + H2O | cytosol | 4.2.1.134 | HACD3 or HIGD2A or HACD1 or HACD4 or HACD2 | 10970790, 10970790
MAR02391 | (2E,7Z,10Z,13Z,16Z)-docosapentaenoyl-CoA + H+ + NADPH → (7Z,10Z,13Z,16Z)-docosatetraenoyl-CoA + NADP+ | cytosol | - | - | -
MAR02393 | (7Z,10Z,13Z,16Z)-docosatetraenoyl-CoA + H+ + NADPH + O2 → (4Z,7Z,10Z,13Z,16Z)-docosapentaenoyl-CoA + 2 H2O + NADP+ | cytosol | - | - | - Closed in the default model.
MAR02395 | (7Z,10Z,13Z,16Z)-docosatetraenoyl-CoA + H+ + malonyl-CoA → 3-oxo-tetracosa-9,12,15,18-all-cis-tetraenoyl-CoA + CO2 + CoA | cytosol | 2.3.1.199 | ELOVL5 or ELOVL1 or ELOVL4 or ELOVL3 or ELOVL7 or ELOVL6 or ELOVL2 | -
MAR02397 | 3-oxo-tetracosa-9,12,15,18-all-cis-tetraenoyl-CoA + H+ + NADPH → 3(S)-hydroxy-tetracosa-12,15,18,21-all-cis-tetraenoyl-CoA + NADP+ | cytosol | 1.1.1.330 | HSD17B12 | 10970790, 10970790
MAR02399 | 3(S)-hydroxy-tetracosa-12,15,18,21-all-cis-tetraenoyl-CoA → 2-trans-9,12,15,18-all-cis-tetracosapentaenoyl-CoA + H2O | cytosol | 4.2.1.134 | HACD3 or HIGD2A or HACD1 or HACD4 or HACD2 | 10970790, 10970790
MAR02401 | 2-trans-9,12,15,18-all-cis-tetracosapentaenoyl-CoA + H+ + NADPH → (9Z,12Z,15Z,18Z)-tetracosatetraenoyl-CoA + NADP+ | cytosol | 1.3.1.93 | TECR or TECRL | 10970790, 10970790
MAR02403 | (9Z,12Z,15Z,18Z)-tetracosatetraenoyl-CoA + H+ + NADPH + O2 → (6Z,9Z,12Z,15Z,18Z)-tetracosapentaenoyl-CoA + 2 H2O + NADP+ | cytosol | - | - | -
MAR02415 | dihomo-gamma-linolenoyl-CoA + H+ + malonyl-CoA → 3-oxo-docosa-cis,cis,cis-10,13,16-trienoyl-CoA + CO2 + CoA | cytosol | 2.3.1.199 | ELOVL5 or ELOVL1 or ELOVL4 or ELOVL3 or ELOVL7 or ELOVL6 or ELOVL2 | 10970790, 10970790
MAR02417 | 3-oxo-docosa-cis,cis,cis-10,13,16-trienoyl-CoA + H+ + NADPH → 3(S)-hydroxy-10,13,16-all-cis-docosatrienoyl-CoA + NADP+ | cytosol | 1.1.1.330 | HSD17B12 | 10970790, 10970790
MAR02419 | 3(S)-hydroxy-10,13,16-all-cis-docosatrienoyl-CoA → H2O + trans,cis,cis,cis-2,10,13,16-docosatetraenoyl-CoA | cytosol | 4.2.1.134 | HACD3 or HIGD2A or HACD1 or HACD4 or HACD2 | 10970790, 10970790
MAR02421 | H+ + NADPH + trans,cis,cis,cis-2,10,13,16-docosatetraenoyl-CoA → 10,13,16-docosatrienoyl-CoA + NADP+ | cytosol | 1.3.1.93 | TECR or TECRL | 10970790, 10970790
MAR02408 | (6Z,9Z,12Z,15Z,18Z)-tetracosapentaenoyl-CoA + O2 → H2O2 + trans-2-all-cis-6,9,12,15,18-tetracosahexaenoyl-CoA | peroxisome | 1.3.3.6 | ACOX3 or ACOX1 | 11734209, 11734209
MAR02409 | H2O + trans-2-all-cis-6,9,12,15,18-tetracosahexaenoyl-CoA → 3(S)-hydroxy-tetracosa-6,9,12,15,18-all-cis-pentaenoyl-CoA | peroxisome | 4.2.1.17 | HADHA and EHHADH and ECI1 and ECI2 | 11734209, 11734209
MAR02410 | 3(S)-hydroxy-tetracosa-6,9,12,15,18-all-cis-pentaenoyl-CoA + NAD+ → 3-oxo-all-cis-6,9,12,15,18-tetracosapentaenoyl-CoA + H+ + NADH | peroxisome | 1.1.1.35, 1.1.1.211 | ACAA1 and EHHADH and HSD17B4 | 11734209, 11734209
MAR02411 | 3-oxo-all-cis-6,9,12,15,18-tetracosapentaenoyl-CoA + CoA → (4Z,7Z,10Z,13Z,16Z)-docosapentaenoyl-CoA + acetyl-CoA | peroxisome | 2.3.1.16 | ACAA1 and MYO5B | 11734209, 11734209 Closed in the default model.
MAR02423 | H+ + linoleoyl-CoA + malonyl-CoA → 3-oxoeicosa-cis,cis-11,14-dienoyl-CoA + CO2 + CoA | cytosol | 2.3.1.199 | ELOVL5 or ELOVL1 or ELOVL4 or ELOVL3 or ELOVL7 or ELOVL6 or ELOVL2 | 10970790, 10970790
MAR02426 | 3-oxoeicosa-cis,cis-11,14-dienoyl-CoA + H+ + NADPH → (3S)-hydroxy-eicosa-cis,cis-11,14-dienoyl-CoA + NADP+ | cytosol | 1.1.1.330 | HSD17B12 | 10970790, 10970790
MAR02428 | (3S)-hydroxy-eicosa-cis,cis-11,14-dienoyl-CoA → H2O + trans,cis,cis-2,11,14-eicosatrienoyl-CoA | cytosol | 4.2.1.134 | HACD3 or HIGD2A or HACD1 or HACD4 or HACD2 | 10970790, 10970790
MAR02430 | H+ + NADPH + trans,cis,cis-2,11,14-eicosatrienoyl-CoA → (11Z,14Z)-eicosadienoyl-CoA + NADP+ | cytosol | 1.3.1.93 | TECR or TECRL | 10970790, 10970790
MAR02433 | (11Z,14Z)-eicosadienoyl-CoA + H+ + malonyl-CoA → 3-oxodocasa-cis,cis-13,16-dienoyl-CoA + CO2 + CoA | cytosol | 2.3.1.199 | ELOVL5 or ELOVL1 or ELOVL4 or ELOVL3 or ELOVL7 or ELOVL6 or ELOVL2 | 10970790, 10970790
MAR02434 | 3-oxodocasa-cis,cis-13,16-dienoyl-CoA + H+ + NADPH → (3S)-hydroxy-docasa-cis,cis-13,16-dienoyl-CoA + NADP+ | cytosol | 1.1.1.330 | HSD17B12 | 10970790, 10970790
MAR02435 | (3S)-hydroxy-docasa-cis,cis-13,16-dienoyl-CoA → H2O + trans,cis,cis-2,13,16-docasatrienoyl-CoA | cytosol | 4.2.1.134 | HACD3 or HIGD2A or HACD1 or HACD4 or HACD2 | 10970790, 10970790
MAR02436 | H+ + NADPH + trans,cis,cis-2,13,16-docasatrienoyl-CoA → (13Z,16Z)-docosadienoyl-CoA + NADP+ | cytosol | 1.3.1.93 | TECR or TECRL | 10970790, 10970790
MAR03452 | FAD + gamma-linolenoyl-CoA → (2E,6Z,9Z,12Z)-octadecatetraenoyl-CoA + FADH2 | mitochondria | 1.3.8.7, 1.3.8.8, 1.3.8.9, 1.3.99.- | ACADVL or ACADL or ACADM or ACAD9 | 10407780, 7775433
MAR03453 | (2E,6Z,9Z,12Z)-octadecatetraenoyl-CoA + H2O → 3(S)-hydroxy-(6Z,9Z,12Z)-octadecatrienoyl-CoA | mitochondria | 4.2.1.17 | HADHA and EHHADH and ECHS1 | 10407780, 7775433
MAR03454 | 3(S)-hydroxy-(6Z,9Z,12Z)-octadecatrienoyl-CoA + NAD+ ⇌ 3-oxo-(6Z,9Z,12Z)-octadecatrienoyl-CoA + H+ + NADH | mitochondria | 1.1.1.35, 1.1.1.211 | HSD17B10 and HADHA and HADH | 10407780, 7775433
MAR03455 | (4Z,7Z,10Z)-hexadecatrienoyl-CoA + acetyl-CoA ⇌ 3-oxo-(6Z,9Z,12Z)-octadecatrienoyl-CoA + CoA | mitochondria | 2.3.1.16, 1.1.1.211 | HADHA and HADHB and ACAA2 | 10407780, 7775433
MAR03456 | (4Z,7Z,10Z)-hexadecatrienoyl-CoA + O2 → (2E,4Z,7Z,10Z)-hexadecatetraenoyl-CoA + H2O2 | mitochondria | 1.3.8.7, 1.3.8.8, 1.3.8.9, 1.3.99.- | ACADVL or ACADL or ACADM or ACAD9 | 10407780, 7775433
MAR03457 | (2E,4Z,7Z,10Z)-hexadecatetraenoyl-CoA + H+ + NADPH ⇌ (3Z,7Z,10Z)-hexadecatrienoyl-CoA + NADP+ | mitochondria | 1.3.1.34 | DECR1 or DECR2 | 10407780, 7775433
MAR03458 | (3Z,7Z,10Z)-hexadecatrienoyl-CoA → trans,cis,cis-2,7,10-hexadecatrienoyl-CoA | mitochondria | 5.3.3.8 | ECI1 or ECI2 | 10407780, 7775433

Genes: FADS2, FADS1, FADS3, ELOVL5, ELOVL1, ELOVL4, ELOVL3, ELOVL7, ELOVL6, ELOVL2, TECR, TECRL, HSD17B12, HACD3, HIGD2A, HACD1, HACD4, HACD2, ACOX3, ACOX1, HADHA, EHHADH, ECI1, ECI2, ACAA1, HSD17B4, MYO5B, ACADVL, ACADL, ACADM, ACAD9, ECHS1, HSD17B10, HADH, HADHB, ACAA2, DECR1, DECR2